EMBL GEMs Bacteroides neonati MS4: Mannan Metabolism
Organism: Bacteroides neonati MS4
3 reactions and 1 gene.
The model file names no subsystems; reactions are grouped by the subsystem or pathway that their identifiers have in BiGG, VMH, KEGG or MetaCyc, so a group may be only a fragment of its pathway.

- H2O + Mannotetraose -> D-Mannose + Mannotriose (beta-1,4) in the cytosol. Mannase, encoded by WP_042372543.1.
- H2O + Mannotriose (beta-1,4) -> D-Mannose + Mannobiose (beta-1,4) in the cytosol. Mannase, encoded by WP_042372543.1.
- H2O + Mannobiose (beta-1,4) -> 2 D-Mannose in the cytosol. Mannase, encoded by WP_042372543.1.